KBase model GCF_000412695.1: Histidine metabolism
Organism: Metapseudomonas resinovorans NBRC 106553
16 reactions and 37 genes.
The model file names no subsystems; reactions are grouped by the subsystem or pathway that their identifiers have in BiGG, VMH, KEGG or MetaCyc, so a group may be only a fragment of its pathway.

1. 5-Amino-2-oxopentanoate:2-oxoglutarate aminotransferase, EC 2.6.1.9
   2-Oxoglutarate + L-histidinol-phosphate <-> L-Glutamate + imidazole acetol-phosphate  (cytosol)
   Genes: PCA10_RS19455 and PCA10_RS05180
   KEGG R03243

2. N-Formyl-L-glutamate amidohydrolase, EC 3.5.1.68
   H2O + N-Formyl-L-glutamate <-> L-Glutamate + Formate  (cytosol)
   Genes: PCA10_RS26445
   KEGG R00525

3. 1-(5-phospho-D-ribosyl)-ATP:diphosphate phospho-alpha-D-ribosyl-transferase, EC 2.4.2.17
   ATP + PRPP -> PPi + H+ + Phosphoribosyl-ATP  (cytosol)
   Genes: PCA10_RS05170 or PCA10_RS25825
   KEGG R01071

4. Phosphoribosyl-ATP pyrophosphohydrolase, EC 3.6.1.31
   H2O + Phosphoribosyl-ATP -> PPi + 2 H+ + Phosphoribosyl-AMP  (cytosol)
   Genes: PCA10_RS26380 and PCA10_RS26375
   KEGG R04035

5. 1-(5-phospho-D-ribosyl)-AMP 1,6-hydrolase, EC 3.5.4.19
   H2O + Phosphoribosyl-AMP <-> phosphoribosylformiminoaicar-phosphate  (cytosol)
   Genes: PCA10_RS26380 and PCA10_RS26375
   KEGG R04037

6. N-(5'-Phospho-D-ribosylformimino)-5-amino-1- (5''-phospho-D-ribosyl)-4-imidazolecarboxamide ketol-isomerase, EC 5.3.1.16
   H+ + phosphoribosylformiminoaicar-phosphate <-> phosphoribulosylformimino-AICAR-phosphate  (cytosol)
   Genes: PCA10_RS26710
   KEGG R04640

7. Imidazole-glycerol-3-phosphate synthase, EC 2.4.2.-, 4.1.3.-, 4.3.2.10
   L-Glutamine + phosphoribulosylformimino-AICAR-phosphate -> L-Glutamate + 2 H+ + D-erythro-imidazol-glycerol-phosphate + AICAR  (cytosol)
   Genes: PCA10_RS26705 and PCA10_RS26720
   KEGG R04558

8. D-erythro-1-(Imidazol-4-yl)glycerol 3-phosphate hydro-lyase, EC 4.2.1.19
   D-erythro-imidazol-glycerol-phosphate -> H2O + imidazole acetol-phosphate  (cytosol)
   Genes: PCA10_RS26725
   KEGG R03457

9. L-Histidinol-phosphate phosphohydrolase, EC 3.1.3.15
   H2O + L-histidinol-phosphate -> Phosphate + L-Histidinol  (cytosol)
   Genes: PCA10_RS20345 or PCA10_RS00045
   KEGG R03013

10. L-Histidinol:NAD+ oxidoreductase, EC 1.1.1.23
   NAD + L-Histidinol <-> NADH + H+ + L-Histidinal  (cytosol)
   Genes: PCA10_RS05175
   KEGG R03012

11. L-Histidinal:NAD+ oxidoreductase, EC 1.1.1.23
   H2O + NAD + L-Histidinal -> NADH + 2 H+ + L-Histidine  (cytosol)
   Genes: PCA10_RS05175
   KEGG R01163

12. L-histidine ammonia-lyase (urocanate-forming), EC 4.3.1.3
   L-Histidine -> NH3 + Urocanate  (cytosol)
   Genes: PCA10_RS26455 and PCA10_RS26475
   KEGG R01168

13. 4,5-Dihydro-4-oxo-5-imidazolepropanoate hydro-lyase, EC 4.2.1.49
   H+ + 4-Imidazolone-5-propanoate <-> H2O + Urocanate  (cytosol)
   Genes: PCA10_RS26485
   KEGG R02914

14. 4-imidazolone-5-propanoate amidohydrolase, EC 3.5.2.7
   H2O + H+ + 4-Imidazolone-5-propanoate -> N-Formimino-L-glutamate  (cytosol)
   Genes: PCA10_RS26450
   KEGG R02288

15. N-Formimino-L-glutamate iminohydrolase, EC 3.5.3.13
   H2O + N-Formimino-L-glutamate <-> NH3 + N-Formyl-L-glutamate  (cytosol)
   Genes: PCA10_RS26505
   KEGG R02286

16. Imidazole acetaldehyde:NAD+ oxidoreductase, EC 1.2.1.3
   H2O + NAD + Imidazole acetaldehyde -> NADH + 2 H+ + 4-Imidazoleacetate  (cytosol)
   Genes: PCA10_RS13950 and PCA10_RS03815 and PCA10_RS27505 and PCA10_RS21560 and PCA10_RS04215 and PCA10_RS16105 and PCA10_RS12860 and PCA10_RS13155 and PCA10_RS01295 and PCA10_RS13480 and PCA10_RS23485 and PCA10_RS07035 and PCA10_RS19285 and PCA10_RS07740 and PCA10_RS15755 and PCA10_RS24690 and PCA10_RS15505 and PCA10_RS17995
   KEGG R04065

Genes: PCA10_RS19455, PCA10_RS05180, PCA10_RS26455, PCA10_RS26475, PCA10_RS26505, PCA10_RS05170, PCA10_RS25825, PCA10_RS20345, PCA10_RS00045, PCA10_RS05175, PCA10_RS26445, PCA10_RS26380, PCA10_RS26375, PCA10_RS26710, PCA10_RS26450, PCA10_RS26705, PCA10_RS26720, PCA10_RS13950, PCA10_RS03815, PCA10_RS27505, PCA10_RS21560, PCA10_RS04215, PCA10_RS16105, PCA10_RS12860, PCA10_RS13155, PCA10_RS01295, PCA10_RS13480, PCA10_RS23485, PCA10_RS07035, PCA10_RS19285, PCA10_RS07740, PCA10_RS15755, PCA10_RS24690, PCA10_RS15505, PCA10_RS17995, PCA10_RS26485, PCA10_RS26725